# Phosphotransferase system (PTS) - Exiguobacterium sp. N4-1P
KEGG pathway exi02060
Organism: Exiguobacterium sp. N4-1P (Prokaryotes > Bacteria > Bacilli > Exiguobacterium)
Derived from the reference map by orthology, which does not show that the pathway is active here.
Only part of this genome's gene assignments is listed here.
Class: Environmental Information Processing > Membrane transport

Interactions and regulation (reference wiring, genes placed by orthology)
- D-Glucose is linked to A0126_12295 [crr] (relation type not given).
- A0126_12295 [crr] is linked to D-Glucose 6-phosphate (relation type not given).
- pfkB is linked to beta-D-Fructose 1,6-bisphosphate (relation type not given).
- Maltose/D-Glucose is linked to A0126_12295 [crr] (relation type not given).
- A0126_12295 [crr] is linked to Maltose 6'-phosphate/D-Glucose 6-phosphate (relation type not given).
- D-Glucose/D-Glucoside is linked to A0126_11355 [ptsG] (relation type not given).
- A0126_11355 [ptsG] is linked to D-Glucose 6-phosphate (relation type not given).
- Arbutin/Salicin/Cellobiose is linked to A0126_12295 [crr] (relation type not given).
- A0126_12295 [crr] is linked to Arbutin 6-phosphate/Salicin 6-phosphate/6-Phospho-beta-D-glucosyl-(1,4)-D-glucose (relation type not given).
- alpha,alpha-Trehalose is linked to A0126_12295 [crr] (relation type not given).
- A0126_12295 [crr] is linked to alpha,alpha'-Trehalose 6-phosphate (relation type not given).
- N-Acetylmuramate is linked to A0126_12295 [crr] (relation type not given).
- A0126_12295 [crr] is linked to N-Acetylmuramic acid 6-phosphate (relation type not given).
- Mannitol is linked to A0126_08420 [cmtB] (relation type not given).
- A0126_08420 [cmtB] is linked to D-Mannitol 1-phosphate (relation type not given).
- Ascorbate is linked to A0126_06800 [ulaA]/A0126_17075 [ulaA] (relation type not given).
- A0126_06800 [ulaA]/A0126_17075 [ulaA] is linked to L-Ascorbate 6-phosphate (relation type not given).

Genes
- pfkB (A0126_05320): 1-phosphofructokinase [K00882; EC 2.7.1.56]
- A0126_12295: PTS glucose transporter subunit IIA [K02777; EC 2.7.1.-]
- A0126_08420: PTS mannitol transporter subunit IIA [K02798; EC 2.7.1.197]
- A0126_06800: PTS ascorbate transporter subunit IIC [K03475]
- A0126_17075: PTS ascorbate transporter subunit IIC [K03475]
- ptsP (A0126_11340): phosphoenolpyruvate-protein phosphotransferase (PTS system enzyme I) [K08483; EC 2.7.3.9]
- A0126_11355: PTS sugar transporter subunit IIA [K20118; EC 2.7.1.199]
